A KEGG organism pathway
Organism: Ovis aries (sheep) (Eukaryotes > Animals > Mammals > Artiodactyla)
Genes are placed on KEGG's reference pathway by orthology. The organism may not use every step.

## Reactions
- Sulfate => Adenylyl sulfate. ATP + Sulfate <=> Diphosphate + Adenylyl sulfate (R00529, EC 2.7.7.4). Catalysed by 3'-phosphoadenosine 5'-phosphosulfate synthase: PAPSS2 (101122238), PAPSS1 (101123377).
- Adenylyl sulfate => 3'-Phosphoadenylyl sulfate. ATP + Adenylyl sulfate <=> ADP + 3'-Phosphoadenylyl sulfate (R00509, EC 2.7.1.25). Catalysed by 3'-phosphoadenosine 5'-phosphosulfate synthase: PAPSS2, PAPSS1.

This pathway is Sulfur cycle - Ovis aries (sheep).
KEGG pathway oas01320
Class: Pathway map

Sulfur is one of the six most common chemical elements CHNOPS that constitute living organisms. This map shows a biogeochemical cycle of sulfur compounds and how different microorganisms are responsible for chemical transformations under different environments including atmospheric, hydrospheric and lithospheric environments. Details of chemical reactions and responsible enzymes are shown in map00920 for Sulfur metabolism. Here chemical transformations are represented by KEGG modules, including sulfur reduction from elemental sulfur to hydrogen sulfide by sulfur-reducing bacteria and archaea, sulfide oxidation from hydrogen sulfide to elemental sulfur by sulfur-oxidizing phototrophs, sulfur oxidataion from thiosulfate to sulfate by sulfur-oxidizing chemotrophs, dissimilatory sulfate reduction by sulfate-reducing bacteria and archaea, and assimilatory sulfate reduction by both prokaryotes and eukaryotes excluding animals.
